One subsystem of 37734.92 (emmamglass/PATHGENN), a genome-scale metabolic model of Enterococcus casseliflavus: 3 reactions and 11 genes.
The model file names no subsystems; reactions are grouped by the subsystem or pathway that their identifiers have in BiGG, VMH, KEGG or MetaCyc, so a group may be only a fragment of its pathway.
Identifiers like ecas:ECBG_01553 are KEGG genes, often of other species, which seem to stand in for this genome's matching genes.

reaction | equation | compartment | EC | gene rule | PMID
D-fructose-6-phosphate D-erythrose-4-phosphate-lyase (adding phosphate, acetyl-phosphate-forming) | 6-O-phosphonato-beta-D-fructofuranose + Phosphate → H2O + Acetylphosphate + D-Erythrose4-phosphate | cytosol | 4.1.2.22 | ecas:ECBG_01553 | -
Sedoheptulose 1,7-Bisphosphate D-Glyceraldehyde-3-Phosphate-Lyase | D-Erythrose4-phosphate + Glycerone-phosphate ⇌ Sedoheptulose 1,7-bisphosphate | cytosol | 4.1.2.-, 4.1.2.13 | ega:AL523_09195 or ecas:ECBG_02576 or ecas:ECBG_00324 or ecas:ECBG_02364 | -
Transketolase, Putative | D-fructose-6-phosphate + Glyceraldehyde3-phosphate ⇌ D-Xylulose5-phosphate + D-Erythrose4-phosphate | cytosol | 2.2.1.1 | ega:AL523_05345 or ecas:ECBG_01039 or ega:AL523_05350 or ega:AL523_07810 or ega:AL523_07815 or apv:Apar_0129 | -

Subsystem: Carbon fixation in photosynthetic organisms